GeneralModelUpdatedV2 (HelikarLab/COMO): Nucleotide salvage pathway
Organism: Homo sapiens
3 reactions and 2 genes.

reaction | equation | compartment | EC | gene rule | PMID
Adenine Phosphoribosyltransferase | Adenine + 5-Phospho-Alpha-D-Ribose 1-Diphosphate => AMP + Diphosphate | cytosol | 2.4.2.7 | APRT | 14674717, 15196008
Guanine Phosphoribosyltransferase | Guanine + 5-Phospho-Alpha-D-Ribose 1-Diphosphate => Diphosphate + Guanosine-5'-Monophosphate | cytosol | 2.4.2.8 | HPRT1 | 3008106, 6853490
Hypoxanthine Phosphoribosyltransferase (Hypoxanthine) | Hypoxanthine + 5-Phospho-Alpha-D-Ribose 1-Diphosphate => Diphosphate + Inosine-5'-Monophosphate | cytosol | 2.4.2.8 | HPRT1 | 3008106, 6853490

Genes: APRT, HPRT1